Purine synthesis in Bacteroides sp HPS0048
Subsystem of AGORA2 Bacteroides sp HPS0048, a genome-scale metabolic model of Bacteroides sp HPS0048, version 2.01. It holds 12 reactions and 12 genes.

1. adenylsuccinate lyase, EC 4.3.2.2
   N6-(1,2-Dicarboxyethyl)-AMP ⇌ AMP + Fumarate  (cytosol)
   Genes: HMPREF1214_RS21210
   Rhea 16856; KEGG R01083; MetaNetX MNXR95493

2. adenylosuccinate lyase, EC 4.3.2.2
   (S)-2-[5-Amino-1-(5-phospho-D-ribosyl)imidazole-4-carboxamido]succinate ⇌ 5-Amino-1-(5-Phospho-D-ribosyl)imidazole-4-carboxamide + Fumarate  (cytosol)
   Genes: HMPREF1214_RS21210
   MetaNetX MNXR95494

3. Phosphoribosylaminoimidazolecarboxamide Formyltransferase, EC 2.1.2.3
   10-Formyltetrahydrofolate + 5-Amino-1-(5-Phospho-D-ribosyl)imidazole-4-carboxamide ⇌ 5-Formamido-1-(5-phospho-D-ribosyl)imidazole-4-carboxamide + 5,6,7,8-Tetrahydrofolate  (cytosol)
   Genes: (HMPREF1214_RS08825 or HMPREF1214_RS23250) and (HMPREF1214_RS08825 or HMPREF1214_RS23250)
   Rhea 22195; KEGG R04560; MetaNetX MNXR95639

4. IMP Cyclohydrolase, EC 2.1.2.3, 3.5.4.10
   H2O + IMP ⇌ 5-Formamido-1-(5-phospho-D-ribosyl)imidazole-4-carboxamide  (cytosol)
   Genes: (HMPREF1214_RS08825 or HMPREF1214_RS23250) and (HMPREF1214_RS08825 or HMPREF1214_RS23250)
   Rhea 18448; KEGG R01127; MetaNetX MNXR100783

5. Glutamine Phosphoribosyldiphosphate Amidotransferase, EC 2.4.2.14
   L-glutamine + H2O + 5-Phospho-alpha-D-ribose 1-diphosphate → L-glutamate + Diphosphate + 5-Phospho-beta-D-ribosylamine  (cytosol)
   Genes: HMPREF1214_RS19870 or HMPREF1214_RS13865
   Rhea 14908; KEGG R01072; MetaNetX MNXR100287

6. phosphoribosylglycinamide synthetase, EC 6.3.4.13
   ATP + Glycine + 5-Phospho-beta-D-ribosylamine → ADP + N1-(5-Phospho-D-ribosyl)glycinamide + H+ + phosphate  (cytosol)
   Genes: HMPREF1214_RS02760
   MetaNetX MNXR69784

7. phosphoribosylglycinamide formyltransferase, irreversible, EC 2.1.2.2
   10-Formyltetrahydrofolate + N1-(5-Phospho-D-ribosyl)glycinamide → N2-Formyl-N1-(5-phospho-D-ribosyl)glycinamide + H+ + 5,6,7,8-Tetrahydrofolate  (cytosol)
   Genes: HMPREF1214_RS03220
   MetaNetX MNXR2551

8. Phosphoribosylformylglycinamidine Synthase, EC 6.3.5.3
   ATP + N2-Formyl-N1-(5-phospho-D-ribosyl)glycinamide + L-glutamine + H2O → ADP + 2-(Formamido)-N1-(5-phospho-D-ribosyl)acetamidine + L-glutamate + H+ + phosphate  (cytosol)
   Genes: HMPREF1214_RS15090 and HMPREF1214_RS15090 and unknown gene
   MetaNetX MNXR103165

9. phosphoribosylaminoimidazole synthase, EC 6.3.3.1
   ATP + 2-(Formamido)-N1-(5-phospho-D-ribosyl)acetamidine → ADP + 5-amino-1-(5-phospho-D-ribosyl)imidazole + 2 H+ + phosphate  (cytosol)
   Genes: HMPREF1214_RS06795
   MetaNetX MNXR103157

10. Phosphoribosylaminoimidazole carboxylase, EC 4.1.1.21
   5-amino-1-(5-phospho-D-ribosyl)imidazole + ATP + Bicarbonate → 5-amino-1-(5-phospho-D-ribosyl)imidazole-4-carboxylate + ADP + H+ + phosphate  (cytosol)
   Genes: HMPREF1214_RS00875 and unknown gene
   MetaNetX MNXR79878

11. phosphoribosylaminoimidazolesuccinocarboxamide synthase, EC 6.3.2.6
   5-amino-1-(5-phospho-D-ribosyl)imidazole-4-carboxylate + L-aspartate + ATP → (S)-2-[5-Amino-1-(5-phospho-D-ribosyl)imidazole-4-carboxamido]succinate + ADP + H+ + phosphate  (cytosol)
   Genes: HMPREF1214_RS06825
   MetaNetX MNXR103158

12. GAR transformylase-T, EC 2.1.2.-
   ATP + Formate + N1-(5-Phospho-D-ribosyl)glycinamide → ADP + N2-Formyl-N1-(5-phospho-D-ribosyl)glycinamide + H+ + phosphate  (cytosol)
   Genes: HMPREF1214_RS13160
   MetaNetX MNXR2552